AGORA2 Escherichia coli KTE24: Lysine metabolism
Organism: Escherichia coli KTE24
21 reactions and 26 genes.

1. Lysine biosynthesis AAA pathway 2/AcetylCoA to Lysine
   N2-Acetyl-L-aminoadipyl-delta-phosphate + NADPH => N2-Acetyl-L-aminoadipate semialdehyde + NADP+ + phosphate  (cytosol)
   Genes: WP_000799956.1 or WP_016234758.1 or WEG_RS02510

2. N2-(D-1-carboxylethyl)-L-lysine:NADP+ oxidoreductase (L-lysine-forming)
   H2O + Lysopine + NADP+ <=> H+ + L-lysine + NADPH + Pyruvate  (cytosol)
   Genes: WP_001329774.1 or WEG_RS11625

3. Lysine 2,3-aminomutase (EC 5.4.3.2)
   L-lysine <=> (3S)-3,6-Diaminohexanoate  (cytosol)
   Genes: WEG_RS20605

4. lysine decarboxylase, EC 4.1.1.18
   H+ + L-lysine => 1,5-Diaminopentane + CO2  (cytosol)
   Genes: (WP_000671170.1 or WEG_RS01045 or WP_001295380.1 or WP_000978648.1) or WEG_RS20845 or WEG_RS22635

5. Cadaverine aminotranferase
   1,5-Diaminopentane + 2-Oxoglutarate => L-glutamate + H2O + H+ + Piperideine  (cytosol)

6. 5-aminopentanoate:2-oxoglutarate aminotransferase, EC 2.6.1.48
   5-Aminopentanoate + 2-Oxoglutarate <=> L-glutamate + 5-Oxopentanoate  (cytosol)

7. succinyldiaminopimelate transaminase, EC 2.6.1.17
   2-Oxoglutarate + N-Succinyl-LL-2,6-diaminoheptanedioate <=> L-glutamate + N-Succinyl-2-L-amino-6-oxoheptanedioate  (cytosol)
   Genes: 1169343.3.4197_8.peg

8. glutarate-semialdehyde:NAD+ oxidoreductase, EC 1.2.1.20
   H2O + NAD+ + 5-Oxopentanoate <=> Glutarate + 2 H+ + NADH  (cytosol)

9. glutaryl-CoA synthetase, EC 6.2.1.6
   ATP + CoA + Glutarate => ADP + glutaryl-CoA(5-) + phosphate  (cytosol)

10. Piperideine dehydrogenase, EC 1.5.1
   2 H2O + NAD+ + Piperideine => 5-Aminopentanoate + H+ + NADH  (cytosol)

11. Lysine racemase
   L-lysine <=> D-lysine  (cytosol)
   Genes: WEG_RS08095 or WEG_RS00025

12. D-2,6-Diaminohexanoic acid 5,6-aminomutase
   D-lysine <=> 2,5-Diaminohexanoate  (cytosol)
   Genes: WP_000045305.1

13. 4-hydroxy-tetrahydrodipicolinate synthase
   L-Aspartate 4-semialdehyde + Pyruvate <=> 4-hydroxy-tetrahydrodipicolinate + H2O + H+  (cytosol)
   Genes: 1169343.3.3196.peg

14. 4-hydroxy-tetrahydrodipicolinate reductase
   4-hydroxy-tetrahydrodipicolinate + H+ + NADH <=> H2O + NAD+ + 2,3,4,5-Tetrahydrodipicolinate  (cytosol)
   Genes: 1169343.3.318.peg

15. tetrahydrodipicolinate succinylase, EC 2.3.1.117
   H2O + Succinyl-CoA + 2,3,4,5-Tetrahydrodipicolinate => CoA + N-Succinyl-2-L-amino-6-oxoheptanedioate  (cytosol)
   Genes: 1169343.3.465.peg

16. N-acetyl-L,L-diaminopimelate deacetylase, EC 3.5.1.47
   H2O + N6-Acetyl-LL-2,6-diaminoheptanedioate <=> LL-2,6-Diaminoheptanedioate + Acetate  (cytosol)
   Genes: 1169343.3.4739_17.peg

17. diaminopimelate epimerase, EC 5.1.1.7
   LL-2,6-Diaminoheptanedioate <=> meso-2,6-Diaminoheptanedioate  (cytosol)
   Genes: WEG_RS00265 or WP_001160654.1

18. diaminopimelate decarboxylase, EC 4.1.1.20
   meso-2,6-Diaminoheptanedioate + H+ => CO2 + L-lysine  (cytosol)
   Genes: 1169343.3.2876_21.peg or 1169343.3.4753_22.peg

19. HMR 6975, EC 2.1.1.43
   S-Adenosyl-L-methionine + Peptidyl-L-lysine => Protein N6-Methyl-L-Lysine + S-Adenosyl-L-homocysteine  (cytosol)
   Genes: WEG_RS08645

20. S-Adenosyl-L-Methionine:Cytochrome-C-L-Lysine N6-Methyltransferase, EC 2.1.1.43
   Protein N6-Methyl-L-Lysine + S-Adenosyl-L-methionine => Protein N6,N6-dimethyl-L-lysine + S-Adenosyl-L-homocysteine  (cytosol)
   Genes: WEG_RS08645

21. succinyl-diaminopimelate desuccinylase, EC 3.5.1.18
   H2O + N-Succinyl-LL-2,6-diaminoheptanedioate => LL-2,6-Diaminoheptanedioate + Succinate  (cytosol)
   Genes: 1169343.3.3189.peg

Genes: 1169343.3.318.peg, 1169343.3.3196.peg, WP_000799956.1, WP_016234758.1, WEG_RS02510, WP_001329774.1, WEG_RS11625, WP_000045305.1, 1169343.3.4739_17.peg, 1169343.3.2876_21.peg, 1169343.3.4753_22.peg, WEG_RS00265, WP_001160654.1, WEG_RS08645, WEG_RS20605, WP_000671170.1, WEG_RS01045, WP_001295380.1, WP_000978648.1, WEG_RS20845, WEG_RS22635, WEG_RS08095, WEG_RS00025, 1169343.3.3189.peg, 1169343.3.4197_8.peg, 1169343.3.465.peg